Alanine and aspartate metabolism in Streptococcus pneumoniae SP9 BS68
Subsystem of AGORA2 Streptococcus pneumoniae SP9 BS68, a genome-scale metabolic model of Streptococcus pneumoniae SP9 BS68, version 2.01. It holds 9 reactions and 11 genes.

1. L-alanine dehydrogenase (ALAD_L), EC 1.4.1.1
   L-alanine + H2O + NAD+ -> H+ + NADH + Ammonium + Pyruvate  (cytosol)
   Genes: 406558.6.806.peg or 406558.6.807.peg or 406558.6.808.peg

2. Alanine Racemase (ALAR), EC 5.1.1.1
   L-alanine <-> D-alanine  (cytosol)
   Genes: 406558.6.1613.peg

3. D-alanine--D-alanine ligase (EC 6.3.2.4) (ALAALA)
   2 D-alanine + ATP -> ADP + D-Alanyl-D-alanine + H+ + phosphate  (cytosol)

4. Argininosuccinate Lyase (ARGSL), EC 4.3.2.1
   N(omega)-(L-Arginino)succinate <-> L-arginine + Fumarate  (cytosol)
   Genes: 406558.6.1523_25.peg or 406558.6.1809_26.peg

5. Argininosuccinate Synthase (ARGSS), EC 6.3.4.5
   L-aspartate + ATP + L-citrulline -> AMP + N(omega)-(L-Arginino)succinate + H+ + Diphosphate  (cytosol)
   Genes: 406558.6.1808_23.peg

6. Asparagine Synthase (Glutamine-Hydrolysing) (ASNS1), EC 6.3.5.4
   L-aspartate + ATP + L-glutamine + H2O -> AMP + L-asparagine + L-glutamate + H+ + Diphosphate  (cytosol)
   Genes: 406558.6.644_11.peg

7. L-Asparagine Amidohydrolase / Cyanoamino Acid Metabolism / Nitrogen Metabolism Ec:3.5.1.1 Ec:3.5.1.38 (r0127)
   L-asparagine + H2O -> L-aspartate + Ammonium  (cytosol)
   Genes: 406558.6.972_15.peg

8. asparagine synthetase (ASNS2), EC 6.3.1.1
   L-aspartate + ATP + Ammonium -> AMP + L-asparagine + H+ + Diphosphate  (cytosol)
   Genes: 406558.6.1002.peg

9. Aspartate Transaminase (ASPTA), EC 2.6.1.1
   2-Oxoglutarate + L-aspartate <-> L-glutamate + Oxaloacetate  (cytosol)
   Genes: 406558.6.516.peg